Pathway: Thiamine metabolism - Anoxybacillus sp. B2M1
KEGG pathway anm00730
Organism: Anoxybacillus sp. B2M1 (Prokaryotes > Bacteria > Bacilli > Anoxybacillus)
Genes are placed on KEGG's reference pathway by orthology. The organism may not use every step.
Class: Metabolism > Metabolism of cofactors and vitamins

[Thiamine salvage pathway, HMP/HET => TMP (module M00899, complete in this genome)]
1) 5-(2-Hydroxyethyl)-4-methylthiazole => 4-Methyl-5-(2-phosphooxyethyl)thiazole. ATP + 5-(2-Hydroxyethyl)-4-methylthiazole <=> ADP + 4-Methyl-5-(2-phosphooxyethyl)thiazole (R04448, EC 2.7.1.50). Catalysed by hydroxyethylthiazole kinase: thiM (GFC28_487).
2) New starting compound: 4-Amino-5-hydroxymethyl-2-methylpyrimidine => 4-Amino-2-methyl-5-(phosphooxymethyl)pyrimidine. ATP + 4-Amino-5-hydroxymethyl-2-methylpyrimidine <=> ADP + 4-Amino-2-methyl-5-(phosphooxymethyl)pyrimidine (R03471, EC 2.7.1.49). Catalysed by hydroxymethylpyrimidine/phosphomethylpyrimidine kinase: thiD (GFC28_488).
3) 4-Amino-2-methyl-5-(phosphooxymethyl)pyrimidine => 4-Amino-5-hydroxymethyl-2-methylpyrimidine diphosphate. ATP + 4-Amino-2-methyl-5-(phosphooxymethyl)pyrimidine <=> ADP + 4-Amino-5-hydroxymethyl-2-methylpyrimidine diphosphate (R04509, EC 2.7.4.7). Catalysed by hydroxymethylpyrimidine/phosphomethylpyrimidine kinase: thiD.
4) 4-Amino-5-hydroxymethyl-2-methylpyrimidine diphosphate + 4-Methyl-5-(2-phosphooxyethyl)thiazole => Thiamin monophosphate. 4-Amino-5-hydroxymethyl-2-methylpyrimidine diphosphate + 4-Methyl-5-(2-phosphooxyethyl)thiazole <=> Diphosphate + Thiamin monophosphate (R03223, EC 2.5.1.3). Catalysed by thiamine-phosphate pyrophosphorylase: thiE (GFC28_489).

[Thiamine biosynthesis, prokaryotes, AIR (+ DXP/glycine) => TMP/TPP (module M00895, partly present)]
1) Sulfur-carrier protein => Adenylyl-[sulfur-carrier protein]. Sulfur-carrier protein + ATP <=> Adenylyl-[sulfur-carrier protein] + Diphosphate (R07459, EC 2.7.7.73). Catalysed by sulfur carrier protein ThiS adenylyltransferase: GFC28_1931.
2) Adenylyl-[sulfur-carrier protein] => Thiocarboxy-[sulfur-carrier protein]. [Enzyme]-S-sulfanylcysteine + Adenylyl-[sulfur-carrier protein] + Reduced acceptor <=> AMP + Thiocarboxy-[sulfur-carrier protein] + [Enzyme]-cysteine + Acceptor (R07461, EC 2.8.1.4). Catalysed by tRNA uracil 4-sulfurtransferase: thiI (GFC28_3379).
3) New starting compound: Glycine => Iminoglycine. Glycine + Oxygen <=> Iminoglycine + Hydrogen peroxide (R07463, EC 1.4.3.19). Catalysed by glycine oxidase: thiO (GFC28_1934).
4) 1-Deoxy-D-xylulose 5-phosphate + Iminoglycine + Thiocarboxy-[sulfur-carrier protein] => 2-[(2R,5Z)-2-Carboxy-4-methylthiazol-5(2H)-ylidene]ethyl phosphate. 1-Deoxy-D-xylulose 5-phosphate + Iminoglycine + Thiocarboxy-[sulfur-carrier protein] <=> 2-[(2R,5Z)-2-Carboxy-4-methylthiazol-5(2H)-ylidene]ethyl phosphate + Sulfur-carrier protein + 2 H2O (R10247, EC 2.8.1.10). Catalysed by thiazole synthase: thiG (GFC28_1932).
5) 2-[(2R,5Z)-2-Carboxy-4-methylthiazol-5(2H)-ylidene]ethyl phosphate <=> 2-(2-Carboxy-4-methylthiazol-5-yl)ethyl phosphate (R09977, EC 5.3.99.10). Catalysed by thiazole tautomerase (transcriptional regulator TenI): GFC28_1935.
6) New starting compound: Aminoimidazole ribotide => 4-Amino-2-methyl-5-(phosphooxymethyl)pyrimidine. Aminoimidazole ribotide + S-Adenosyl-L-methionine <=> 4-Amino-2-methyl-5-(phosphooxymethyl)pyrimidine + 5'-Deoxyadenosine + L-Methionine + Formate + CO (R03472, EC 4.1.99.17). Catalysed by phosphomethylpyrimidine synthase: thiC (GFC28_2164).
7) 4-Amino-2-methyl-5-(phosphooxymethyl)pyrimidine => 4-Amino-5-hydroxymethyl-2-methylpyrimidine diphosphate. Reaction R04509 (thiD), as in step 3 of module M00899.
8) 4-Amino-5-hydroxymethyl-2-methylpyrimidine diphosphate + 2-(2-Carboxy-4-methylthiazol-5-yl)ethyl phosphate => Thiamin monophosphate. 4-Amino-5-hydroxymethyl-2-methylpyrimidine diphosphate + 2-(2-Carboxy-4-methylthiazol-5-yl)ethyl phosphate <=> Thiamin monophosphate + Diphosphate + CO2 (R10712, EC 2.5.1.3). Catalysed by thiamine-phosphate pyrophosphorylase: thiE.
9) Thiamin monophosphate => Thiamin diphosphate. Reaction R00617. No gene is listed for this step.

[Further reactions]
Thiamin monophosphate => Thiamine. Thiamin monophosphate + H2O <=> Thiamine + Orthophosphate (R02135, EC 3.1.3.1, 3.1.3.100). Catalysed by alkaline phosphatase: GFC28_255; ribosome biogenesis GTPase / thiamine phosphate phosphatase: rsgA (GFC28_1279).
Thiamine => Thiamin diphosphate. ATP + Thiamine <=> AMP + Thiamin diphosphate (R00619, EC 2.7.6.2). Catalysed by thiamine pyrophosphokinase: GFC28_1277.
Thiamin diphosphate => Thiamin monophosphate. Thiamin diphosphate + H2O <=> Thiamin monophosphate + Orthophosphate (R00615, EC 3.6.1.-). Catalysed by ribosome biogenesis GTPase / thiamine phosphate phosphatase: rsgA.
Thiamin diphosphate => Thiamin triphosphate. Thiamin diphosphate + ADP <=> Thiamin triphosphate + AMP (R11319, EC 2.7.4.3). Catalysed by adenylate kinase: adk (GFC28_2526).
Thiamine => 4-Amino-5-hydroxymethyl-2-methylpyrimidine + 5-(2-Hydroxyethyl)-4-methylthiazole. Thiamine + H2O <=> 4-Amino-5-hydroxymethyl-2-methylpyrimidine + 5-(2-Hydroxyethyl)-4-methylthiazole + H+ (R02133, EC 3.5.99.2). Catalysed by thiaminase (transcriptional activator TenA): tenA (GFC28_1939).
4-Amino-5-aminomethyl-2-methylpyrimidine => 4-Amino-5-hydroxymethyl-2-methylpyrimidine. 4-Amino-5-aminomethyl-2-methylpyrimidine + H2O <=> 4-Amino-5-hydroxymethyl-2-methylpyrimidine + Ammonia (R09993, EC 3.5.99.2). Catalysed by thiaminase (transcriptional activator TenA): tenA.
D-Glyceraldehyde 3-phosphate + Pyruvate => 1-Deoxy-D-xylulose 5-phosphate. Pyruvate + D-Glyceraldehyde 3-phosphate <=> 1-Deoxy-D-xylulose 5-phosphate + CO2 (R05636, EC 2.2.1.7). Catalysed by 1-deoxy-D-xylulose-5-phosphate synthase: dxs (GFC28_3782).
[Enzyme]-cysteine + L-Cysteine => [Enzyme]-S-sulfanylcysteine. [Enzyme]-cysteine + L-Cysteine <=> [Enzyme]-S-sulfanylcysteine + L-Alanine (R07460, EC 2.8.1.7). Catalysed by cysteine desulfurase: GFC28_3378, GFC28_3554, GFC28_3589.

[Modules complete in this genome]
Thiamine salvage pathway, HMP/HET => TMP (M00899)
